Galactose metabolism - Listeria monocytogenes CFSAN006122
KEGG pathway lmv00052
Organism: Listeria monocytogenes CFSAN006122 (Prokaryotes > Bacteria > Bacilli > Listeria)
Derived from the reference map by orthology, which does not show that the pathway is active here.
Class: Metabolism > Carbohydrate metabolism

Galactose degradation, Leloir pathway, galactose => alpha-D-glucose-1P (module M00632, partly present)
1) D-Galactose <=> alpha-D-Galactose (R10619, EC 5.1.3.3). Catalysed by aldose 1-epimerase: Y193_03335.
2) alpha-D-Galactose => alpha-D-Galactose 1-phosphate. Reaction R01092. No gene is listed for this step.
3) alpha-D-Galactose 1-phosphate + UDP-glucose <=> UDP-alpha-D-galactose + D-Glucose 1-phosphate. Reaction R00955. No gene is listed for this step.
4) UDP-alpha-D-galactose <=> UDP-glucose. UDP-glucose <=> UDP-alpha-D-galactose (R00291, EC 5.1.3.2). Catalysed by UDP-glucose 4-epimerase: galE (Y193_03330).

Further reactions
- D-Tagatose 6-phosphate <=> D-Tagatose 1,6-bisphosphate. D-Tagatose 6-phosphate + ATP <=> D-Tagatose 1,6-bisphosphate + ADP (R03236, EC 2.7.1.11). Catalysed by 6-phosphofructokinase 1: Y193_07845.
- D-Tagatose 1,6-bisphosphate <=> Glycerone phosphate + D-Glyceraldehyde 3-phosphate (R01069, EC 4.1.2.40). Catalysed by tagatose 1,6-diphosphate aldolase: Y193_13040.
- D-Tagatose 6-phosphate <=> D-Tagatose 1,6-bisphosphate. CTP + D-Tagatose 6-phosphate <=> CDP + D-Tagatose 1,6-bisphosphate (R03237, EC 2.7.1.11). Catalysed by 6-phosphofructokinase 1: Y193_07845.
- D-Tagatose 6-phosphate <=> D-Tagatose 1,6-bisphosphate. UTP + D-Tagatose 6-phosphate <=> UDP + D-Tagatose 1,6-bisphosphate (R03238, EC 2.7.1.11). Catalysed by 6-phosphofructokinase 1: Y193_07845.
- D-Tagatose 6-phosphate <=> D-Tagatose 1,6-bisphosphate. ITP + D-Tagatose 6-phosphate <=> IDP + D-Tagatose 1,6-bisphosphate (R03239, EC 2.7.1.11). Catalysed by 6-phosphofructokinase 1: Y193_07845.
- Galactitol => Galactitol 1-phosphate. Galactitol + Protein N(pi)-phospho-L-histidine <=> Galactitol 1-phosphate + Protein histidine (R05570, EC 2.7.1.200). Catalysed by galactitol PTS system EIIA component: Y193_02265, Y193_05035, Y193_13215; galactitol PTS system EIIB component: Y193_02270, Y193_05040, Y193_13195; galactitol PTS system EIIC component: Y193_02275, Y193_05045, Y193_13190.
- alpha-D-Glucose <=> alpha-D-Glucose 6-phosphate. ATP + alpha-D-Glucose <=> ADP + alpha-D-Glucose 6-phosphate (R01786, EC 2.7.1.2). Catalysed by glucokinase: Y193_09015.
- Sucrose => D-Glucose + D-Fructose. Sucrose + H2O <=> D-Fructose + D-Glucose (R00801, EC 3.2.1.10, 3.2.1.20). Catalysed by oligo-1,6-glucosidase: Y193_00300, Y193_14530; alpha-glucosidase: Y193_00305.
- D-Glucose 1-phosphate <=> UDP-glucose. UTP + D-Glucose 1-phosphate <=> Diphosphate + UDP-glucose (R00289, EC 2.7.7.9). Catalysed by UTP--glucose-1-phosphate uridylyltransferase: galU (Y193_10340).
- D-Glucose 1-phosphate <=> alpha-D-Glucose 6-phosphate (R00959, EC 5.4.2.2). Catalysed by phosphoglucomutase: Y193_03340.
